dipicolinate biosynthesis in Ectocarpus
Subsystem of 16bestgem Ectocarpus sp7, a genome-scale metabolic model of Ectocarpus. It holds 3 reactions and 12 genes.

- L-aspartate 4-semialdehyde + phosphate + NADP+ <-> L-aspartyl-4-phosphate + NADPH + H+ in the cytosol. L-Aspartate-4-semialdehyde:NADP+ oxidoreductase (phosphorylating), encoded by Ec_01_007470_1.
- L-aspartate + ATP -> L-aspartyl-4-phosphate + ADP in the cytosol. ATP:L-aspartate 4-phosphotransferase, encoded by (Ec_12_000300_1) or (Ec_11_000830_1) or (Ec_13_002530_1) or (Ec_12_000300_3 and Ec_12_000300_1) or (Ec_01_005000_1 and Ec_11_004120_1).
- pyruvate + L-aspartate 4-semialdehyde -> (2S,4S)-4-hydroxy-2,3,4,5-tetrahydrodipicolinate + H2O + H+ in the cytosol. L-Aspartate-4-semialdehyde hydro-lyase (adding pyruvate and, encoded by (Ec_16_004280_1) or (Ec_24_003100_1 and Ec_24_003100_3) or (Ec_24_003100_4 and Ec_24_003100_1 and Ec_24_003100_3) or (Ec_00_003330_1).

Genes: Ec_01_007470_1, Ec_12_000300_1, Ec_11_000830_1, Ec_13_002530_1, Ec_12_000300_3, Ec_01_005000_1, Ec_11_004120_1, Ec_16_004280_1, Ec_24_003100_1, Ec_24_003100_3, Ec_24_003100_4, Ec_00_003330_1